Generic genome-scale metabolic model of Homo sapiens (QuantitativeBiology/ai-hackathon-humangem): genome-scale metabolic model of Homo sapiens
File medium-22a129eb942f6bac_human2-2.1.1_P1.xml.gz in the GitHub repository QuantitativeBiology/ai-hackathon-humangem.
note: Genome-scale metabolic models are valuable tools to study metabolism and provide a scaffold for the integrative analysis of omics data. This is the latest version of Human-GEM, which is a genome-scale metabolic model of a generic human cell. The objective of Human-GEM is to serve as a community model for enabling integrative and mechanistic studies of human metabolism.
release_status: release candidate (P1 per D11; built before T1)
model_id: medium-22a129eb942f6bac
medium: M2(f=1) RPMI+adenine+adenosine+hypoxanthine+thymidine
medium_source_tier: onboarded_sensitivity:1
git_commit: b200324e1cd2eb5a760e6213f188eb33fa0dc7ac
input_shas: {"data/Human-GEM-main/data/metabolicTasks/metabolicTasks_Essential.txt": "d0c58503fc44d1eb49ea1b89f4cc90930a06bcd2c3972083c0986cfb126a0f18", "data/Human-GEM-main/model/Human-GEM.xml": "dc0efd8009a8b680bde7040440f2e3592027dd118833445092ebd8d7bc425ddf", "data/depmap/Model.csv": "65eb1895800e71a963a3ab56e5d08c8d006cb0d9e7aa68f7e34a3810a2a3cbc7", "results/m6/scores/line_assignment.tsv": "ab0faa7b5b4e8f2638fa814d20a967f53edde7b82baa792d1dd3f9807e734858", "results/m6/scores/w3_mev.tsv": "4fe6bb5a8dc5f4cb22319287ccb9749cf267674bc22f215240058f236331fefd", "results/m6/sweeps/catalog.tsv": "c7b906bf2b31340fcab1f5ac0510a2916bcaadc822383a0125911048721d9cb2", "results/m6/sweeps/ratio_r_human2.parquet": "6567160983d0f6d86eb3b365be7ac9278f868fe0e1959ccd040577d82a47753c", "results/w2/controls/line_sweeps.tsv": "404018a7ec576e3dcb1d0467f758dcf9653715e286636c5ee5119f5cb21af42e", "results/w2/floor/floor.tsv": "7f6f44ddbd1d82944560d7815f520bc904d41430d945d34d412e8da72434a4b2", "results/w2/floor/floor_mult.tsv": "c691d206f1c1b33ed5668b3e82b1ea71f10eee5f9927e2a7127300d4fbbc5e7b", "results/w2/floor/requirements.tsv": "8365032f180e4dd050ceeca50abae69f7211da5d52f5decb56c40dba2f5b74cc", "results/w2/ko/ratio_r_human2.parquet": "53b606cb2bd24f6e239e886a8858934c69a5f99b004541404db401fe423ae4a9", "results/w2/media_library/compositions.tsv": "1ae56834254ba1991d25461e1d950962e00f6cd23a5f2ce0c72832d2b2cd8326", "results/w2/media_library/exchange_map.tsv": "b38111abb246e55955b4ca6b65869a3d8e0d84136
repaired_reactions: none (generic parent; no context family, nothing pruned or re-opened)

The model has 12748 reactions, 8374 metabolites and 2870 genes. Metabolites by compartment: cytosol 3298, extracellular 1654, endoplasmic reticulum 968, mitochondria 931, peroxisome 502, lysosome 449, Golgi apparatus 358, nucleus 212, inner mitochondria 2.

Subsystems (reactions, genes):
- Transport reactions: 4018, 538
- Exchange/demand reactions: 1652, 0
- Drug metabolism: 572, 54
- Fatty acid oxidation: 437, 70
- Peptide metabolism: 251, 6
- Bile acid biosynthesis: 233, 87
- Formation and hydrolysis of cholesterol esters: 179, 4
- Leukotriene metabolism: 170, 180
- Isolated: 155, 509
- Phenylalanine, tyrosine and tryptophan biosynthesis: 155, 120
- Xenobiotics metabolism: 155, 106
- Arachidonic acid metabolism: 138, 105
- Carnitine shuttle (endoplasmic reticular): 131, 6
- Nucleotide metabolism: 125, 148
- Sphingolipid metabolism: 125, 118
- Carnitine shuttle (mitochondrial): 112, 7
- Purine metabolism: 109, 130
- Glycerophospholipid metabolism: 103, 108
- Arginine and proline metabolism: 98, 56
- N-glycan metabolism: 95, 69
- Retinol metabolism: 94, 122
- Inositol phosphate metabolism: 93, 99
- Steroid metabolism: 90, 62
- Miscellaneous: 81, 104
- Tyrosine metabolism: 77, 50
- Glycerolipid metabolism: 76, 64
- Keratan sulfate degradation: 76, 13
- Pyrimidine metabolism: 76, 63
- Fatty acid biosynthesis: 75, 26
- Omega-3 fatty acid metabolism: 74, 52
- Acyl-CoA hydrolysis: 68, 9
- Fatty acid activation (cytosolic): 67, 14
- Prostaglandin biosynthesis: 67, 48
- Estrogen metabolism: 66, 65
- Folate metabolism: 64, 18
- Glycine, serine and threonine metabolism: 60, 57
- Eicosanoid metabolism: 59, 41
- Omega-6 fatty acid metabolism: 59, 38
- Keratan sulfate biosynthesis: 59, 21
- Carnitine shuttle (cytosolic): 57, 3
- Beta oxidation of even-chain fatty acids (mitochondrial): 57, 15
- Fatty acid activation (endoplasmic reticular): 55, 10
- Cholesterol metabolism: 53, 30
- Valine, leucine, and isoleucine metabolism: 52, 57
- Glycosphingolipid biosynthesis-lacto and neolacto series: 51, 27
- Pool reactions: 48, 11
- Beta oxidation of even-chain fatty acids (peroxisomal): 48, 10
- Cysteine and methionine metabolism: 46, 42
- Blood group biosynthesis: 45, 20
- Chondroitin / heparan sulfate biosynthesis: 45, 43
- Chondroitin sulfate degradation: 44, 16
- Fatty acid metabolism: 44, 10
- Vitamin E metabolism: 43, 81
- Glycolysis / Gluconeogenesis: 43, 69
- Lysine metabolism: 42, 50
- Alanine, aspartate and glutamate metabolism: 42, 35
- Starch and sucrose metabolism: 38, 28
- Beta oxidation of odd-chain fatty acids (mitochondrial): 38, 11
- Beta oxidation of unsaturated fatty acids (n-9) (peroxisomal): 38, 9
- Amino sugar and nucleotide sugar metabolism: 38, 31
- Glycosphingolipid biosynthesis-ganglio series: 37, 25
- Nicotinate and nicotinamide metabolism: 36, 43
- Androgen metabolism: 36, 22
- Linoleate metabolism: 35, 59
- Protein degradation: 35, 18
- Tricarboxylic acid cycle and glyoxylate/dicarboxylate metabolism: 34, 44
- Bile acid recycling: 33, 16
- Pyruvate metabolism: 32, 44
- Fatty acid biosynthesis (even-chain): 32, 6
- Fatty acid biosynthesis (unsaturated): 32, 15
- Glycosylphosphatidylinositol (GPI)-anchor biosynthesis: 31, 27
- Heparan sulfate degradation: 30, 13
- Fatty acid biosynthesis (odd-chain): 29, 1
- Porphyrin metabolism: 28, 22
- Cholesterol biosynthesis 1 (Bloch pathway): 27, 19
- Biopterin metabolism: 27, 12
- Vitamin D metabolism: 26, 8
- Pentose phosphate pathway: 26, 25
- Propanoate metabolism: 25, 31
- Glycosphingolipid metabolism: 25, 60
- Pantothenate and CoA metabolism: 25, 13
- Protein assembly: 24, 13
- Fructose and mannose metabolism: 23, 27
- Metabolism of other amino acids: 23, 27
- Beta oxidation of poly-unsaturated fatty acids (mitochondrial): 22, 8
- Beta oxidation of unsaturated fatty acids (n-9) (mitochondrial): 21, 12
- Aminoacyl-tRNA biosynthesis: 21, 21
- Acylglycerides metabolism: 20, 37
- Phosphatidylinositol phosphate metabolism: 20, 21
- Fatty acid elongation (even-chain): 20, 15
- Beta oxidation of phytanic acid (peroxisomal): 20, 14
- Histidine metabolism: 20, 43
- Serotonin and melatonin biosynthesis: 20, 41
- Galactose metabolism: 19, 22
- O-glycan metabolism: 19, 31
- Terpenoid backbone biosynthesis: 18, 15
- Beta oxidation of di-unsaturated fatty acids (n-6) (peroxisomal): 18, 10
- Beta oxidation of di-unsaturated fatty acids (n-6) (mitochondrial): 18, 13
- Artificial reactions: 17, 0
- Tryptophan metabolism: 17, 21
- Beta oxidation of unsaturated fatty acids (n-7) (mitochondrial): 17, 12
- Glutathione metabolism: 17, 32
- Beta-alanine metabolism: 16, 18
- Ether lipid metabolism: 16, 42
- Cholesterol biosynthesis 3 (Kandustch-Russell pathway): 16, 9
- Pentose and glucuronate interconversions: 16, 10
- Ascorbate and aldarate metabolism: 15, 10
- Sulfur metabolism: 14, 25
- Beta oxidation of branched-chain fatty acids (mitochondrial): 13, 9
- Biotin metabolism: 12, 2
- Butanoate metabolism: 12, 16
- Fatty acid elongation (odd-chain): 12, 15
- Fatty acid desaturation (even-chain): 12, 5
- Dietary fiber binding: 12, 0
- Glycosphingolipid biosynthesis-globo series: 11, 14
- Glucocorticoid biosynthesis: 11, 8
- Vitamin B6 metabolism: 11, 7
- Ubiquinone synthesis: 10, 3
- Vitamin A metabolism: 10, 7
- ROS detoxification: 10, 4
- Oxidative phosphorylation: 10, 101
- C5-branched dibasic acid metabolism: 9, 6
- Carnitine shuttle (peroxisomal): 8, 6
- Beta oxidation of unsaturated fatty acids (n-7) (peroxisomal): 8, 9
- Protein modification: 8, 8
- Thiamine metabolism: 7, 6
- Riboflavin metabolism: 7, 9
- Phenylalanine metabolism: 6, 3
- Lipoic acid metabolism: 5, 11
- Cholesterol biosynthesis 2: 4, 3
- Ubiquinone and other terpenoid-quinone biosynthesis: 4, 1
- Heme degradation: 3, 3
- Vitamin B12 metabolism: 3, 2
- Alkaloids biosynthesis: 2, 0
- Vitamin C metabolism: 2, 3
- Fatty acid desaturation (odd-chain): 2, 2
- Vitamin B2 metabolism: 2, 2
- Hippurate metabolism: 2, 0
- octane oxidation: 2, 3
- Toluene degradation: 2, 1
- Insect hormone biosynthesis: 2, 1
- Urea cycle: 1, 0
- Beta oxidation of odd-chain fatty acids (peroxisomal): 1, 0
- Glyoxylate and dicarboxylate metabolism: 1, 2
- Triacylglycerol synthesis: 1, 0
- Fatty acid degradation: 1, 1

Biomass reaction alanine to biomass conversion: alanine [cytosol] + arginine [cytosol] + asparagine [cytosol] + aspartate [cytosol] + cholesterol [cytosol] + cholesterol-ester pool [endoplasmic reticulum] + CL pool [cytosol] + cofactors and vitamins [cytosol] + cysteine [cytosol] + DNA [nucleus] + DNA-5-methylcytosine [nucleus] + glutamate [cytosol] + glutamine [cytosol] + glycine [cytosol] + histidine [cytosol] + isoleucine [cytosol] + leucine [cytosol] + lipid droplet [cytosol] + lysine [cytosol] + methionine [cytosol] + phenylalanine [cytosol] + phosphatidate-LD-TAG pool [cytosol] + PI pool [cytosol] + proline [cytosol] + RNA [cytosol] + serine [cytosol] + SM pool [cytosol] + threonine [cytosol] + tryptophan [cytosol] + tyrosine [cytosol] + valine [cytosol] + glycogen [cytosol] => biomass [cytosol]

Biomass reaction Generic Human Biomass Reaction: 0.505626 alanine [cytosol] + 0.35926 arginine [cytosol] + 0.279425 asparagine [cytosol] + 0.352607 aspartate [cytosol] + 20.7045 ATP [cytosol] + 0.020401 cholesterol [cytosol] + 0.011658 CL pool [cytosol] + 0.039036 CTP [cytosol] + 0.046571 cysteine [cytosol] + 0.013183 dATP [nucleus] + 0.009442 dCTP [nucleus] + 0.009898 dGTP [nucleus] + 0.013091 dTTP [nucleus] + 0.275194 glucose-6-phosphate [cytosol] + 0.385872 glutamate [cytosol] + 0.325996 glutamine [cytosol] + 0.538891 glycine [cytosol] + 0.036117 GTP [cytosol] + 20.6508 H2O [cytosol] + 0.126406 histidine [cytosol] + 0.286078 isoleucine [cytosol] + 0.545544 leucine [cytosol] + 0.592114 lysine [cytosol] + 0.153018 methionine [cytosol] + 0.154463 PC-LD pool [cytosol] + 0.055374 PE-LD pool [cytosol] + 0.002914 PG-CL pool [cytosol] + 0.259466 phenylalanine [cytosol] + 0.023315 PI pool [cytosol] + 0.412484 proline [cytosol] + 0.005829 PS-LD pool [cytosol] + 0.392525 serine [cytosol] + 0.017486 SM pool [cytosol] + 0.31269 threonine [cytosol] + 0.013306 tryptophan [cytosol] + 0.159671 tyrosine [cytosol] + 0.053446 UTP [cytosol] + 0.352607 valine [cytosol] => 20.6508 ADP [cytosol] + 20.6508 H+ [cytosol] + 20.6508 Pi [cytosol] + biomass [cytosol]